Path2Models BMID000000141538: Limonene and pinene degradation
Organism: Marinobacter aquaeolei (strain ATCC 700491 / DSM 11845 / VT8)
5 reactions and 8 genes.
The model assigns no subsystems; reactions are grouped by the KEGG pathway of their KEGG reaction, so a group may be only a fragment of its pathway. Arrows are two-way because the pipeline did not curate directions.

- H2O + Myrtenol + an oxidized electron acceptor <=> AH2 + dioxygen + alpha-pinene in the intracellular. alpha-Pinene dehydrogenase (EC 1.14.-.-), encoded by Maqu_1895.
- H2O + pinocarveol <=> 2 H(+) + dioxygen + alpha-pinene + 2 e(-) in the intracellular. alpha-Pinene monooxygenase (EC 1.14.-.-), encoded by Maqu_1895.
- H2O + perillyl aldehyde + NAD(+) <=> 2 H(+) + NADH(2-) + perillate in the intracellular. Aldehyde:NAD+ oxidoreductase (EC 1.2.1.3), encoded by Maqu_0438 or Maqu_0607 or Maqu_3410.
- 3-Hydroxy-2,6-dimethyl-5-methylene-heptanoyl-CoA <=> trans-2-Methyl-5-isopropylhexa-2,5-dienoyl-CoA + H2O in the intracellular. trans-2-Methyl-5-isopropylhexa-2,5-dienoyl-CoA hydro-lyase (EC 4.2.1.17), encoded by Maqu_1144 or Maqu_2168 or Maqu_2490 or Maqu_2912.
- 3-Hydroxy-2,6-dimethyl-5-methylene-heptanoyl-CoA <=> cis-2-Methyl-5-isopropylhexa-2,5-dienoyl-CoA + H2O in the intracellular. cis-2-Methyl-5-isopropylhexa-2,5-dienoyl-CoA hydro-lyase (EC 4.2.1.17), encoded by Maqu_1144 or Maqu_2168 or Maqu_2490 or Maqu_2912.